One subsystem of AGORA2 Salmonella enterica subsp enterica serovar Agona str 33 A 05, a genome-scale metabolic model of Salmonella enterica subsp enterica serovar Agona str 33 A 05, version 2.01: 4 reactions and 4 genes.

1. NADH:hydroxylamine oxidoreductase
   Water + Nicotinamide adenine dinucleotide + Ammonium ⇌ 2 proton + Hydroxylamine + Nicotinamide adenine dinucleotide - reduced  (cytosol)
   Genes: SA33_RS22725 or WP_000458785.1

2. nitric oxide dioxygenase, EC 1.14.12.17
   Nicotinamide adenine dinucleotide - reduced + 2 Nitric oxide + 2 O2 → proton + Nicotinamide adenine dinucleotide + 2 Nitrate  (cytosol)
   Genes: 1265616.3.3666_88.peg
   MetaNetX MNXR3849

3. nitric oxide dioxygenase, EC 1.14.12.17
   Nicotinamide adenine dinucleotide phosphate - reduced + 2 Nitric oxide + 2 O2 → proton + Nicotinamide adenine dinucleotide phosphate + 2 Nitrate  (cytosol)
   Genes: 1265616.3.3666_88.peg
   MetaNetX MNXR3850

4. Ureidoglycolate hydrolase, EC 3.5.3.19
   Water + 2 proton + (-)-Ureidoglycolate → Carbon dioxide + glyoxylate + 2 Ammonium  (cytosol)
   Genes: SA33_RS16395
   MetaNetX MNXR84388

Subsystem: Nitrogen metabolism